Vitamin B6 metabolism in Clostridium sordellii ATCC 9714
Subsystem of AGORA 1.03 Clostridium sordellii ATCC 9714, a genome-scale metabolic model of Clostridium sordellii ATCC 9714. It holds 4 reactions and 6 genes.

1. Erythrose 4-phosphate dehydrogenase, EC 1.2.1.72
   D-Erythrose 4-phosphate + H2O + NAD+ <-> 4-Phospho-D-erythronate + 2 H+ + NADH  (cytosol)
   Genes: g.209151.CDS.5016 or g.209151.CDS.2691 or g.209151.CDS.2798 or g.209151.CDS.5804

2. Pyridoxamine Kinase, EC 2.7.1.35
   ATP + Pyridoxamine -> ADP + H+ + Pyridoxamine 5-phosphate  (cytosol)
   Genes: g.209151.CDS.2783 or g.209151.CDS.2676

3. Pyridoxal Kinase, EC 2.7.1.35
   ATP + Pyridoxal -> ADP + H+ + Pyridoxal 5-phosphate  (cytosol)
   Genes: g.209151.CDS.2676 or g.209151.CDS.2783

4. Pyridoxine Kinase, EC 2.7.1.35
   ATP + Pyridoxine -> ADP + H+ + Pyridoxine 5-phosphate  (cytosol)
   Genes: g.209151.CDS.2783 or g.209151.CDS.2676